EMBL GEMs Terrisporobacter glycolicus ATCC 14880 DSM 1288: Transport, extracellular
Organism: Terrisporobacter glycolicus ATCC 14880 DSM 1288
44 reactions and 25 genes.
The model file names no subsystems; reactions are grouped by the subsystem or pathway that their identifiers have in BiGG, VMH, KEGG or MetaCyc, so a group may be only a fragment of its pathway.

1. Acetaldehyde reversible transport (ACALDt)
   Acetaldehyde [extracellular space] <-> Acetaldehyde [cytosol]
   Genes: none (spontaneous)

2. N-acetylneuraminate proton symport (ACNAMt2)
   N-Acetylneuraminate [extracellular space] + H+ [extracellular space] -> N-Acetylneuraminate [cytosol] + H+ [cytosol]

3. L alanine reversible transport via proton symport (ALAt2r)
   L-Alanine [extracellular space] + H+ [extracellular space] <-> L-Alanine [cytosol] + H+ [cytosol]
   Genes: WP_018590654.1 or WP_018591759.1 or WP_018592788.1 or WP_026255072.1

4. Alanine-Sodium symporter (ALAt4)
   L-Alanine [extracellular space] + Sodium [extracellular space] -> L-Alanine [cytosol] + Sodium [cytosol]
   Genes: WP_018589443.1 or WP_018591759.1

5. L arganine reversible transport via proton symport (ARGt2r)
   L-Arginine [extracellular space] + H+ [extracellular space] -> L-Arginine [cytosol] + H+ [cytosol]
   Genes: WP_018590664.1

6. Benzoate transport (diffusion) (BZt)
   Benzoate [extracellular space] <-> Benzoate [cytosol]
   Genes: none (spontaneous)

7. Lysine/Cadaverine antiporter (CADVt)
   1,5-Diaminopentane [cytosol] + H+ [extracellular space] + L-Lysine [extracellular space] -> H+ [cytosol] + L-Lysine [cytosol] + 1,5-Diaminopentane [extracellular space]

8. Choline transport via proton symport (CHLt2)
   Choline [extracellular space] + H+ [extracellular space] <-> Choline [cytosol] + H+ [cytosol]

9. CO2 transporter via diffusion (CO2t)
   CO2 [extracellular space] <-> CO2 [cytosol]
   Genes: none (spontaneous)

10. CO transporter via diffusion (COt)
   Carbon monoxide [cytosol] <-> Carbon monoxide [extracellular space]

11. Deoxyadenosine transport in via proton symport (DADNt2)
   Deoxyadenosine [extracellular space] + H+ [extracellular space] -> Deoxyadenosine [cytosol] + H+ [cytosol]
   Genes: WP_018589310.1

12. Deoxycytidine transport in via proton symport (DCYTt2)
   Deoxycytidine [extracellular space] + H+ [extracellular space] -> Deoxycytidine [cytosol] + H+ [cytosol]
   Genes: WP_018589296.1 or WP_018589310.1

13. D lactate transport via proton symport (D_LACt2)
   H+ [extracellular space] + D-Lactate [extracellular space] <-> H+ [cytosol] + D-Lactate [cytosol]
   Genes: WP_026255220.1

14. Deoxyribose transport via ABC system (DRIBabc)
   ATP [cytosol] + H2O [cytosol] + Deoxyribose [extracellular space] -> ADP [cytosol] + H+ [cytosol] + Phosphate [cytosol] + Deoxyribose [cytosol]

15. Deoxyuridine transport in via proton symport (DURIt2)
   Deoxyuridine [extracellular space] + H+ [extracellular space] -> Deoxyuridine [cytosol] + H+ [cytosol]
   Genes: WP_018589310.1

16. Ethanolamine transport via diffusion  extracellular (ETHAt)
   Ethanolamine [extracellular space] <-> Ethanolamine [cytosol]

17. Glyceraldehyde facilitated diffusion (GLYALDt)
   D-Glyceraldehyde [extracellular space] <-> D-Glyceraldehyde [cytosol]
   Genes: WP_018592341.1

18. Glycolate transport via proton symport, reversible (GLYCLTt2r)
   Glycolate [extracellular space] + H+ [extracellular space] <-> Glycolate [cytosol] + H+ [cytosol]

19. Glycerol transport via channel (GLYCt)
   Glycerol [cytosol] <-> Glycerol [extracellular space]
   Genes: WP_018592341.1

20. Glycine reversible transport via proton symport (GLYt2r)
   Glycine [extracellular space] + H+ [extracellular space] <-> Glycine [cytosol] + H+ [cytosol]
   Genes: WP_018591759.1 or WP_026255072.1

21. Glutathione transport (GTHRDt2)
   Reduced glutathione [extracellular space] -> Reduced glutathione [cytosol]

22. Guanine reversible transport via proton symport (GUAt2r)
   Guanine [extracellular space] + H+ [extracellular space] -> Guanine [cytosol] + H+ [cytosol]
   Genes: WP_018590028.1

23. H2O transport via diffusion (H2Ot)
   H2O [extracellular space] <-> H2O [cytosol]
   Genes: none (spontaneous)

24. H2St
   Hydrogen sulfide [extracellular space] <-> Hydrogen sulfide [cytosol]
   Genes: none (spontaneous)

25. Hypoxanthine reversible transport via proton symport (HXANt2r)
   H+ [extracellular space] + Hypoxanthine [extracellular space] -> H+ [cytosol] + Hypoxanthine [cytosol]
   Genes: WP_018590028.1

26. Potassium reversible transport  via proton symport (Kt2r)
   H+ [extracellular space] + Potassium [extracellular space] -> H+ [cytosol] + Potassium [cytosol]
   Genes: WP_018592044.1 or (WP_018592043.1 and WP_018592044.1)

27. Maltopentaose transport via ABC system (MALTPTabc)
   ATP [cytosol] + H2O [cytosol] + Maltopentaose [extracellular space] -> ADP [cytosol] + H+ [cytosol] + Maltopentaose [cytosol] + Phosphate [cytosol]

28. Nicotinic acid transport (NACt)
   Nicotinate [extracellular space] -> Nicotinate [cytosol]

29. Sodium proton antiporter  HNA is 11 (NAt3_1)
   Sodium [cytosol] + H+ [extracellular space] -> H+ [cytosol] + Sodium [extracellular space]
   Genes: WP_018589180.1 or WP_018590313.1 or WP_018591221.1 or WP_018591650.1 or WP_018592252.1

30. Sodium proton antiporter (H:NA is 1.5) (NAt3_15)
   2 Sodium [cytosol] + 3 H+ [extracellular space] -> 3 H+ [cytosol] + 2 Sodium [extracellular space]
   Genes: WP_018592516.1

31. Ammonia reversible transport (NH4t)
   Ammonium [extracellular space] <-> Ammonium [cytosol]
   Genes: none (spontaneous)

32. NO transport (diffusion) (NOt)
   Nitric oxide [extracellular space] <-> Nitric oxide [cytosol]

33. O2 transport  diffusion (O2t)
   O2 [extracellular space] <-> O2 [cytosol]
   Genes: none (spontaneous)

34. Pantothenate sodium symporter (PNTOt4)
   Sodium [extracellular space] + (R)-Pantothenate [extracellular space] <-> Sodium [cytosol] + (R)-Pantothenate [cytosol]
   Genes: WP_018589346.1

35. L proline reversible transport via proton symport (PROt2r)
   H+ [extracellular space] + L-Proline [extracellular space] <-> H+ [cytosol] + L-Proline [cytosol]
   Genes: WP_018589394.1

36. Na+/Proline-L symporter (PROt4)
   Sodium [extracellular space] + L-Proline [extracellular space] -> Sodium [cytosol] + L-Proline [cytosol]
   Genes: WP_018589346.1 or WP_018589394.1

37. Putrescine/ornithine antiporter (PTRCORNt7)
   Ornithine [cytosol] + Putrescine [extracellular space] <-> Putrescine [cytosol] + Ornithine [extracellular space]
   Genes: WP_018592560.1

38. L-serine via sodium symport (SERt4)
   Sodium [extracellular space] + L-Serine [extracellular space] -> Sodium [cytosol] + L-Serine [cytosol]
   Genes: WP_018589871.1

39. Spermidine transport out via proton antiport (SPMDt3)
   Spermidine [cytosol] + H+ [extracellular space] -> H+ [cytosol] + Spermidine [extracellular space]

40. Succinate transport via proton symport (SUCCt2r)
   H+ [extracellular space] + Succinate [extracellular space] <-> H+ [cytosol] + Succinate [cytosol]
   Genes: WP_018589947.1

41. L-threonine  via sodium symport (THRt4)
   Sodium [extracellular space] + L-Threonine [extracellular space] -> Sodium [cytosol] + L-Threonine [cytosol]
   Genes: WP_018589871.1

42. Uracil transport via facilated diffusion (URAt)
   Uracil [extracellular space] <-> Uracil [cytosol]
   Genes: WP_018589814.1

43. Urea transport via facilitate diffusion (UREAt)
   Urea [extracellular space] <-> Urea [cytosol]
   Genes: WP_018592341.1

44. Uridine transport in via proton symport (URIt2)
   H+ [extracellular space] + Uridine [extracellular space] -> H+ [cytosol] + Uridine [cytosol]
   Genes: WP_018589296.1 or WP_018589310.1